Organism: Caenorhabditis elegans
Category: Metabolic

Description:
A triglyceride (TG, triacylglycerol, TAG, or triacylglyceride) is an ester derived from glycerol and three fatty acids. Triglycerides are the main constituents of body fat in humans and other animals, as well as vegetable fat (Wikipedia). De novo biosynthesis of triglycerides is also known as the phosphatidic acid pathway. All membrane-localized enzymes are coloured dark green in the image. First, dihydroxyacetone phosphate (or glycerone phosphate) from glycolysis is used by the cytoplasmic enzyme glycerol-3-phosphate dehydrogenase [NAD(+)] to synthesize sn-glycerol 3-phosphate. Second, the mitochondrial outer membrane enzyme glycerol-3-phosphate acyltransferase esterifies an acyl-group to the sn-1 position of sn-glycerol 3-phosphate to form 1-acyl-sn-glycerol 3-phosphate (lysophosphatidic acid or LPA). The next three steps are localized to the endoplasmic reticulum membrane. The enzyme 1-acyl-sn-glycerol-3-phosphate acyltransferase converts LPA into phosphatidic acid (1,2-diacyl-sn-glycerol 3-phosphate) by esterifying an acyl-group to the sn-2 position of the glycerol backbone. Next, phosphatidate phosphatase catalyzes the conversion of phosphatidic acid into diacylglycerol. Last, the enzyme diacylglycerol O-acyltransferase synthesizes triacylglycerol from diacylglycerol and a fatty acyl-CoA.

Reactions and transport:
1. NADH + Dihydroxyacetone phosphate + Hydrogen Ion => NAD + Glycerol 3-phosphate; catalysed by Glycerol-3-phosphate dehydrogenase [NAD(+)], cytoplasmic (gpdh-2)
2. Meadoyl-CoA + Glycerol 3-phosphate => Coenzyme A + LPA(20:3(5Z,8Z,11Z)/0:0); catalysed by Probable glycerol-3-phosphate acyltransferase, mitochondrial (acl-6)
3. Transport: LPA(20:3(5Z,8Z,11Z)/0:0) [Mitochondrial Outer Membrane] => LPA(20:3(5Z,8Z,11Z)/0:0) [Endoplasmic Reticulum Membrane]
4. Arachidonyl-CoA + LPA(20:3(5Z,8Z,11Z)/0:0) => Coenzyme A + PA(20:3(5Z,8Z,11Z)/20:4(5Z,8Z,11Z,14Z)); catalysed by Putative 1-acyl-sn-glycerol-3-phosphate acyltransferase acl-1 (acl-1)
5. PA(20:3(5Z,8Z,11Z)/20:4(5Z,8Z,11Z,14Z)) + Water => DG(20:3(5Z,8Z,11Z)/20:4(5Z,8Z,11Z,14Z)/0:0) + Phosphate; catalysed by LiPIN (Mammalian lipodystrophy associated) homolog (lpin-1)
6. DG(20:3(5Z,8Z,11Z)/20:4(5Z,8Z,11Z,14Z)/0:0) + Eicosapentaenoyl-CoA => Coenzyme A + TG(20:3(5Z,8Z,11Z)/20:4(5Z,8Z,11Z,14Z)/20:5(5Z,8Z,11Z,14Z,17Z)); catalysed by O-acyltransferase (mboa-2)

Linked pathways:
Glycolysis via Dihydroxyacetone phosphate

Proteins:
Probable glycerol-3-phosphate dehydrogenase 2 (gpdh-2, P34517); O-acyltransferase (mboa-2, Q9NCE1); LiPIN (Mammalian lipodystrophy associated) homolog (lpin-1, Q9XXT5); Putative 1-acyl-sn-glycerol-3-phosphate acyltransferase acl-1 (acl-1, Q93841); Probable glycerol-3-phosphate acyltransferase, mitochondrial (acl-6, Q22949)

Metabolites:
Arachidonyl-CoA; Coenzyme A; DG(20:3(5Z,8Z,11Z)/20:4(5Z,8Z,11Z,14Z)/0:0); Dihydroxyacetone phosphate; Eicosapentaenoyl-CoA; Glycerol 3-phosphate; Hydrogen Ion; LPA(20:3(5Z,8Z,11Z)/0:0); Meadoyl-CoA; NAD; NADH; PA(20:3(5Z,8Z,11Z)/20:4(5Z,8Z,11Z,14Z)); Phosphate; TG(20:3(5Z,8Z,11Z)/20:4(5Z,8Z,11Z,14Z)/20:5(5Z,8Z,11Z,14Z,17Z)); Water

Pathway: De Novo Triacylglycerol Biosynthesis TG(20:3(5Z,8Z,11Z)/20:4(5Z,8Z,11Z,14Z)/20:5(5Z,8Z,11Z,14Z,17Z)) (SMP0086380, PW087399)